A KEGG organism pathway
Organism: Sporosarcina sp. ANT_H38 (Prokaryotes > Bacteria > Bacilli > Sporosarcina)
The steps and any description are KEGG's general ones. This genome's genes are matched to them by orthology.
Only part of this genome's gene assignments is listed here.

Reactions
D-Glucose 1-phosphate => dTDP-glucose. dTTP + D-Glucose 1-phosphate <=> Diphosphate + dTDP-glucose (R02328, EC 2.7.7.24). Catalysed by glucose-1-phosphate thymidylyltransferase: rfbA (GGGNBK_04505), rfbA (GGGNBK_19245).
dTDP-glucose => dTDP-4-oxo-6-deoxy-D-glucose. dTDP-glucose <=> dTDP-4-oxo-6-deoxy-D-glucose + H2O (R06513, EC 4.2.1.46). Catalysed by dTDP-glucose 4,6-dehydratase: rfbB (GGGNBK_04510), rfbB (GGGNBK_19240).

The pathway described above: Acarbose and validamycin biosynthesis - Sporosarcina sp. ANT_H38
KEGG pathway spoh00525
Class: Metabolism > Biosynthesis of other secondary metabolites
